GCA_000026225.1 (dienerlab/2026_strain_course): 3-chlorotoluene degradation II
Organism: an organism or community that the file does not name
8 reactions and 12 genes.

1. 4-hydroxybenzaldehyde:NAD+ oxidoreductase, EC 1.2.1.28
   H2O + NAD + p-Hydroxybenzaldehyde <=> 2 H+ + NADH + 4-Hydroxybenzoate  (cytosol)
   Genes: CU928158_2_1428 or CU928158_2_1518 or CU928158_2_2914 or CU928158_2_382

2. Benzaldehyde:NAD+ oxidoreductase, EC 1.2.1.29
   H2O + NAD + Benzaldehyde <=> 2 H+ + NADH + Benzoate  (cytosol)
   Genes: CU928158_2_1428 or CU928158_2_1459 or CU928158_2_1518 or CU928158_2_2914 or CU928158_2_382

3. Phenylethylalcohol:NAD+ oxidoreductase, EC 1.1.1.1
   NAD + 2-phenylethanol <=> H+ + NADH + alpha-Tolualdehyde  (cytosol)
   Genes: CU928158_2_1405 or CU928158_2_1488 or CU928158_2_1617 or CU928158_2_1886 or CU928158_2_3405 or CU928158_2_3656 or CU928158_2_667

4. 4-Hydroxyphenylethanol:NAD+ oxidoreductase, EC 1.1.1.1
   NAD + Tyrosol <=> H+ + NADH + 4-Hydroxyphenylacetaldehyde  (cytosol)
   Genes: CU928158_2_1405 or CU928158_2_1488 or CU928158_2_1617 or CU928158_2_1886 or CU928158_2_3405 or CU928158_2_3656 or CU928158_2_667

5. p-Methylbenzaldehyde:NADP+ oxidoreductase, EC 1.2.1.28
   H2O + NADP + p-Tolualdehyde <=> 2 H+ + NADPH + Toluate  (cytosol)

6. rxn03934, EC 1.2.1.28
   H2O + NADP + o-Tolualdehyde <=> 2 H+ + NADPH + o-Toluate  (cytosol)

7. rxn03935, EC 1.2.1.28
   H2O + NADP + m-Tolualdehyde <=> 2 H+ + NADPH + m-toluate  (cytosol)

8. 3-hydroxybenzaldehyde:NAD+ oxidoreductase, EC 1.2.1.28
   H2O + NAD + 3-Hydroxybenzaldehyde <=> 2 H+ + NADH + 3-Hydroxybenzoate  (cytosol)
   Genes: CU928158_2_1428 or CU928158_2_1518 or CU928158_2_2914 or CU928158_2_382

Genes: CU928158_2_1428, CU928158_2_1518, CU928158_2_2914, CU928158_2_382, CU928158_2_1459, CU928158_2_1405, CU928158_2_1488, CU928158_2_1617, CU928158_2_1886, CU928158_2_3405, CU928158_2_3656, CU928158_2_667